Reactions with no subsystem in Salmonella enterica subsp. enterica serovar Typhimurium str. LT2 (part 1 of 5)
Subsystem of Salmonella typhimurium LT2 SEED model (ModelSEED/ProjectNotebooks), a genome-scale metabolic model of Salmonella enterica subsp. enterica serovar Typhimurium str. LT2. It holds 1101 reactions and 570 genes.

reaction | equation | compartment | EC | gene rule | PMID
EX_cpd02274_b | Methyl beta-D-galactoside ⇌ | extracellular | - | - | -
EX_cpd00765_b | L-Gulonolactone ⇌ | extracellular | - | - | -
EX_cpd00073_b | Urea ⇌ | extracellular | - | - | -
EX_cpd01756_b | N-Acetylmethionine ⇌ | extracellular | - | - | -
EX_cpd00305_b | Thiamin ⇌ | extracellular | - | - | -
EX_cpd03279_b | Deoxyinosine ⇌ | extracellular | - | - | -
EX_cpd00424_b | Cystathionine ⇌ | extracellular | - | - | -
EX_cpd00588_b | Sorbitol ⇌ | extracellular | - | - | -
EX_cpd00611_b | D-Threonine ⇌ | extracellular | - | - | -
EX_cpd00226_b | HYXN ⇌ | extracellular | - | - | -
EX_cpd00066_b | L-Phenylalanine ⇌ | extracellular | - | - | -
EX_cpd00179_b | Maltose ⇌ | extracellular | - | - | -
EX_cpd00141_b | Propionate ⇌ | extracellular | - | - | -
EX_cpd01665_b | D-O-Phosphoserine ⇌ | extracellular | - | - | -
EX_cpd00094_b | 2-Oxobutyrate ⇌ | extracellular | - | - | -
EX_cpd00298_b | dTMP ⇌ | extracellular | - | - | -
EX_cpd00751_b | L-Fucose ⇌ | extracellular | - | - | -
EX_cpd00001_b | H2O ⇌ | extracellular | - | - | -
EX_cpd15584_b | alpha-Methyl-D-glucoside ⇌ | extracellular | - | - | -
EX_cpd01588_b | Epsilcapramine ⇌ | extracellular | - | - | -
EX_cpd11586_b | ala-L-glu-L ⇌ | extracellular | - | - | -
EX_cpd00412_b | Deoxyuridine ⇌ | extracellular | - | - | -
EX_cpd00374_b | Tyramine ⇌ | extracellular | - | - | -
EX_cpd15603_b | Gly-Cys ⇌ | extracellular | - | - | -
EX_cpd00079_b | D-glucose-6-phosphate ⇌ | extracellular | - | - | -
EX_cpd03847_b | Myristic acid ⇌ | extracellular | - | - | -
EX_cpd00276_b | GLUM ⇌ | extracellular | - | - | -
EX_cpd11588_b | gly-pro-L ⇌ | extracellular | - | - | -
EX_cpd00550_b | D-Serine ⇌ | extracellular | - | - | -
EX_cpd00644_b | PAN ⇌ | extracellular | - | - | -
EX_cpd00213_b | Lipoamide ⇌ | extracellular | - | - | -
EX_cpd00367_b | Cytidine ⇌ | extracellular | - | - | -
EX_cpd01242_b | Thyminose ⇌ | extracellular | - | - | -
EX_cpd00023_b | L-Glutamate ⇌ | extracellular | - | - | -
EX_cpd15605_b | Gly-Phe ⇌ | extracellular | - | - | -
EX_cpd11577_b | Lanthionine ⇌ | extracellular | - | - | -
EX_cpd03912_b | Phosphotyrosine ⇌ | extracellular | - | - | -
EX_cpd00105_b | D-Ribose ⇌ | extracellular | - | - | -
EX_cpd00092_b | Uracil ⇌ | extracellular | - | - | -
EX_cpd00018_b | AMP ⇌ | extracellular | - | - | -
EX_cpd00988_b | 3'-AMP ⇌ | extracellular | - | - | -
EX_cpd00041_b | L-Aspartate ⇌ | extracellular | - | - | -
EX_cpd01217_b | Xanthosine ⇌ | extracellular | - | - | -
EX_cpd00108_b | Galactose ⇌ | extracellular | - | - | -
EX_cpd00064_b | Ornithine ⇌ | extracellular | - | - | -
EX_cpd00089_b | Glucose-1-phosphate ⇌ | extracellular | - | - | -
EX_cpd03198_b | Melibiose ⇌ | extracellular | - | - | -
EX_cpd00549_b | D-Lysine ⇌ | extracellular | - | - | -
EX_cpd15606_b | Gly-Tyr ⇌ | extracellular | - | - | -
EX_cpd00009_b | Phosphate ⇌ | extracellular | - | - | -
EX_cpd00274_b | Citrulline ⇌ | extracellular | - | - | -
EX_cpd00100_b | Glycerol ⇌ | extracellular | - | - | -
EX_cpd01171_b | Dulcose ⇌ | extracellular | - | - | -
EX_cpd00320_b | D-Aspartate ⇌ | extracellular | - | - | -
EX_cpd00637_b | D-Methionine ⇌ | extracellular | - | - | -
EX_cpd01981_b | 5-Methylthio-D-ribose ⇌ | extracellular | - | - | -
EX_cpd00035_b | L-Alanine ⇌ | extracellular | - | - | -
EX_cpd03776_b | Sulfanilic acid ⇌ | extracellular | - | - | -
EX_cpd10515_b | Fe2+ ⇌ | extracellular | - | - | -
EX_cpd00162_b | Aminoethanol ⇌ | extracellular | - | - | -
EX_cpd00030_b | Mn2+ ⇌ | extracellular | - | - | -
EX_cpd00311_b | Guanosine ⇌ | extracellular | - | - | -
EX_cpd03561_b | 2-Hydroxybutyrate ⇌ | extracellular | - | - | -
EX_cpd00012_b | PPi ⇌ | extracellular | - | - | -
EX_cpd00138_b | D-Mannose ⇌ | extracellular | - | - | -
EX_cpd00119_b | L-Histidine ⇌ | extracellular | - | - | -
EX_cpd00054_b | L-Serine ⇌ | extracellular | - | - | -
EX_cpd00137_b | Citrate ⇌ | extracellular | - | - | -
EX_cpd00314_b | D-Mannitol ⇌ | extracellular | - | - | -
EX_cpd00067_b | H+ ⇌ | extracellular | - | - | -
EX_cpd16654_b | tricarballylate ⇌ | extracellular | - | - | -
EX_cpd00084_b | L-Cysteine ⇌ | extracellular | - | - | -
EX_cpd00281_b | GABA ⇌ | extracellular | - | - | -
EX_cpd00609_b | D-Glucarate ⇌ | extracellular | - | - | -
EX_cpd00126_b | GMP ⇌ | extracellular | - | - | -
EX_cpd00154_b | Xylose ⇌ | extracellular | - | - | -
EX_cpd00129_b | L-Proline ⇌ | extracellular | - | - | -
EX_cpd05190_b | Djenkolate ⇌ | extracellular | - | - | -
EX_cpd00666_b | Tartrate ⇌ | extracellular | - | - | -
EX_cpd00284_b | 6-Phospho-D-gluconate ⇌ | extracellular | - | - | -
EX_cpd00489_b | 4-Hydroxyphenylacetate ⇌ | extracellular | - | - | -
EX_cpd00033_b | Glycine ⇌ | extracellular | - | - | -
EX_cpd00058_b | Cu2+ ⇌ | extracellular | - | - | -
EX_cpd15471_b | gamma-butyrobetaine_C7H15NO2 ⇌ | extracellular | - | - | -
EX_cpd01012_b | Cd2+ ⇌ | extracellular | - | - | -
EX_cpd03454_b | 3'-CMP ⇌ | extracellular | - | - | -
EX_cpd00051_b | L-Arginine ⇌ | extracellular | - | - | -
EX_cpd00421_b | Triphosphate ⇌ | extracellular | - | - | -
EX_cpd11574_b | Molybdate ⇌ | extracellular | - | - | -
EX_cpd00121_b | L-Inositol ⇌ | extracellular | - | - | -
EX_cpd00432_b | meso-Tartrate ⇌ | extracellular | - | - | -
EX_cpd00531_b | Hg2+ ⇌ | extracellular | - | - | -
EX_cpd00635_b | Cbl ⇌ | extracellular | - | - | -
EX_cpd00169_b | 3-Phosphoglycerate ⇌ | extracellular | - | - | -
EX_cpd03048_b | Isethionate ⇌ | extracellular | - | - | -
EX_cpd00132_b | L-Asparagine ⇌ | extracellular | - | - | -
EX_cpd00072_b | D-fructose-6-phosphate ⇌ | extracellular | - | - | -
EX_cpd00061_b | Phosphoenolpyruvate ⇌ | extracellular | - | - | -
EX_cpd11416_b | Biomass ⇌ | extracellular | - | - | -
EX_cpd11584_b | Ala-His ⇌ | extracellular | - | - | -
EX_cpd00264_b | Spermidine ⇌ | extracellular | - | - | -
EX_cpd13391_b | Tween 20 ⇌ | extracellular | - | - | -
EX_cpd00573_b | L-Idonate ⇌ | extracellular | - | - | -
EX_cpd13392_b | Tween 80 ⇌ | extracellular | - | - | -
EX_cpd03884_b | D-Psicose ⇌ | extracellular | - | - | -
EX_cpd00042_b | GSH ⇌ | extracellular | - | - | -
EX_cpd00652_b | D-Mucic acid ⇌ | extracellular | - | - | -
EX_cpd00099_b | Cl- ⇌ | extracellular | - | - | -
EX_cpd00182_b | Adenosine ⇌ | extracellular | - | - | -
EX_cpd01570_b | 2',3'-Cyclic AMP ⇌ | extracellular | - | - | -
EX_cpd11592_b | gly-glu-L ⇌ | extracellular | - | - | -
EX_cpd01329_b | Maltohexaose ⇌ | extracellular | - | - | -
EX_cpd00277_b | Deoxyguanosine ⇌ | extracellular | - | - | -
EX_cpd00047_b | Formate ⇌ | extracellular | - | - | -
EX_cpd00020_b | Pyruvate ⇌ | extracellular | - | - | -
EX_cpd11581_b | gly-asn-L ⇌ | extracellular | - | - | -
EX_cpd10516_b | fe3 ⇌ | extracellular | - | - | -
EX_cpd01092_b | (S)(+)-Allantoin_C4H6N4O3 ⇌ | extracellular | - | - | -
EX_cpd00209_b | Nitrate ⇌ | extracellular | - | - | -
EX_cpd00053_b | L-Glutamine ⇌ | extracellular | - | - | -
EX_cpd00492_b | N-Acetyl-D-mannosamine ⇌ | extracellular | - | - | -
EX_cpd00396_b | L-Rhamnose ⇌ | extracellular | - | - | -
EX_cpd00441_b | (CH3)3N ⇌ | extracellular | - | - | -
EX_cpd01914_b | L-Methionine S-oxide ⇌ | extracellular | - | - | -
EX_cpd03343_b | Phenylpropanoate ⇌ | extracellular | - | - | -
EX_cpd00091_b | UMP ⇌ | extracellular | - | - | -
EX_cpd00249_b | Uridine ⇌ | extracellular | - | - | -
EX_cpd00700_b | AMP 2'-phosphate ⇌ | extracellular | - | - | -
EX_cpd11590_b | met-L-ala-L ⇌ | extracellular | - | - | -
EX_cpd00971_b | Na+ ⇌ | extracellular | - | - | -
EX_cpd00268_b | H2S2O3 ⇌ | extracellular | - | - | -
EX_cpd01939_b | Uridine 2'-phosphate ⇌ | extracellular | - | - | -
EX_cpd00322_b | L-Isoleucine ⇌ | extracellular | - | - | -
EX_cpd00485_b | D-Mannose1-phosphate ⇌ | extracellular | - | - | -
EX_cpd00069_b | L-Tyrosine ⇌ | extracellular | - | - | -
EX_cpd00184_b | Thymidine ⇌ | extracellular | - | - | -
EX_cpd11594_b | Dextrin ⇌ | extracellular | - | - | -
EX_cpd02233_b | Ciliatine ⇌ | extracellular | - | - | -
EX_cpd00266_b | Carnitine ⇌ | extracellular | - | - | -
EX_cpd00654_b | Deoxycytidine ⇌ | extracellular | - | - | -
EX_cpd00423_b | Vitamin B12r ⇌ | extracellular | - | - | -
EX_cpd00063_b | Ca2+ ⇌ | extracellular | - | - | -
EX_cpd00046_b | CMP ⇌ | extracellular | - | - | -
EX_cpd01572_b | 2',3'-Cyclic UMP ⇌ | extracellular | - | - | -
EX_cpd00027_b | D-Glucose ⇌ | extracellular | - | - | -
EX_cpd00235_b | D-mannose-6-phosphate ⇌ | extracellular | - | - | -
EX_cpd11589_b | gly-asp-L ⇌ | extracellular | - | - | -
EX_cpd00811_b | (CH3)3NO ⇌ | extracellular | - | - | -
EX_cpd00164_b | Glucuronate ⇌ | extracellular | - | - | -
EX_cpd01912_b | L-Fucose 1-phosphate ⇌ | extracellular | - | - | -
EX_cpd00106_b | Fumarate ⇌ | extracellular | - | - | -
EX_cpd00159_b | L-Lactate ⇌ | extracellular | - | - | -
EX_cpd00060_b | L-Methionine ⇌ | extracellular | - | - | -
EX_cpd00048_b | Sulfate ⇌ | extracellular | - | - | -
EX_cpd00036_b | Succinate ⇌ | extracellular | - | - | -
EX_cpd00117_b | D-Alanine ⇌ | extracellular | - | - | -
EX_cpd03702_b | 2',3'-Cyclic GMP ⇌ | extracellular | - | - | -
EX_cpd10114_b | Thiourea ⇌ | extracellular | - | - | -
EX_cpd00082_b | D-Fructose ⇌ | extracellular | - | - | -
EX_cpd01262_b | Amylotriose ⇌ | extracellular | - | - | -
EX_cpd01908_b | Glycerol 2-phosphate ⇌ | extracellular | - | - | -
EX_cpd01622_b | Trimetaphosphate ⇌ | extracellular | - | - | -
EX_cpd03724_b | Ferrichrome ⇌ | extracellular | - | - | -
EX_cpd00589_b | D-Tagatose ⇌ | extracellular | - | - | -
EX_cpd03047_b | Taurocholate ⇌ | extracellular | - | - | -
EX_cpd03424_b | Vitamin B12 ⇌ | extracellular | - | - | -
EX_cpd00029_b | Acetate ⇌ | extracellular | - | - | -
EX_cpd00156_b | L-Valine ⇌ | extracellular | - | - | -
EX_cpd00040_b | Glyoxalate ⇌ | extracellular | - | - | -
EX_cpd02351_b | Glucosaminate ⇌ | extracellular | - | - | -
EX_cpd00176_b | 2-keto-3-deoxygluconate ⇌ | extracellular | - | - | -
EX_cpd00587_b | D-Cysteine ⇌ | extracellular | - | - | -
EX_cpd00161_b | L-Threonine ⇌ | extracellular | - | - | -
EX_cpd00075_b | Nitrite ⇌ | extracellular | - | - | -
EX_cpd15378_b | 4-Hydroxy-benzylalcohol ⇌ | extracellular | - | - | -
EX_cpd00013_b | NH3 ⇌ | extracellular | - | - | -
EX_cpd00065_b | L-Tryptophan ⇌ | extracellular | - | - | -
EX_cpd00024_b | 2-Oxoglutarate ⇌ | extracellular | - | - | -
EX_cpd00232_b | Neu5Ac ⇌ | extracellular | - | - | -
EX_cpd00309_b | XAN ⇌ | extracellular | - | - | -
EX_cpd00039_b | L-Lysine ⇌ | extracellular | - | - | -
EX_cpd00307_b | Cytosine ⇌ | extracellular | - | - | -
EX_cpd00244_b | Ni2+ ⇌ | extracellular | - | - | -
EX_cpd00285_b | Phosphoethanolamine ⇌ | extracellular | - | - | -
EX_cpd11591_b | Gly-Met ⇌ | extracellular | - | - | -
EX_cpd00151_b | Thymine ⇌ | extracellular | - | - | -
EX_cpd00254_b | Mg ⇌ | extracellular | - | - | -
EX_cpd11582_b | ala-L-Thr-L ⇌ | extracellular | - | - | -
EX_cpd00128_b | Adenine ⇌ | extracellular | - | - | -
EX_cpd01080_b | ocdca ⇌ | extracellular | - | - | -
EX_cpd00738_b | phosphoserine ⇌ | extracellular | - | - | -
EX_cpd00034_b | Zn2+ ⇌ | extracellular | - | - | -
EX_cpd00288_b | D-Glucosamine phosphate ⇌ | extracellular | - | - | -
EX_cpd15604_b | Gly-Leu ⇌ | extracellular | - | - | -
EX_cpd00149_b | Co2+ ⇌ | extracellular | - | - | -
EX_cpd11580_b | Gly-Gln ⇌ | extracellular | - | - | -
EX_cpd00438_b | Deoxyadenosine ⇌ | extracellular | - | - | -
EX_cpd00107_b | L-Leucine ⇌ | extracellular | - | - | -
EX_cpd11583_b | Ala-Leu ⇌ | extracellular | - | - | -
EX_cpd01991_b | 2'-Cytidylic acid ⇌ | extracellular | - | - | -
EX_cpd11596_b | butanesulfonate ⇌ | extracellular | - | - | -
EX_cpd01550_b | Phosphocreatine ⇌ | extracellular | - | - | -
EX_cpd00355_b | Nicotinamide ribonucleotide ⇌ | extracellular | - | - | -
EX_cpd00653_b | D-Galactonate ⇌ | extracellular | - | - | -
EX_cpd00007_b | O2 ⇌ | extracellular | - | - | -
EX_cpd00214_b | Palmitate ⇌ | extracellular | - | - | -
EX_cpd00417_b | L-Lyxitol ⇌ | extracellular | - | - | -
EX_cpd00406_b | Hypotaurine ⇌ | extracellular | - | - | -
EX_cpd01155_b | Cadaverine ⇌ | extracellular | - | - | -
EX_cpd00989_b | 3'-UMP ⇌ | extracellular | - | - | -
EX_cpd00011_b | CO2 ⇌ | extracellular | - | - | -
EX_cpd01571_b | 2',3'-Cyclic CMP ⇌ | extracellular | - | - | -
EX_cpd00300_b | Urate ⇌ | extracellular | - | - | -
EX_cpd11585_b | L-alanylglycine ⇌ | extracellular | - | - | -
EX_cpd00205_b | K+ ⇌ | extracellular | - | - | -
EX_cpd11576_b | L-methionine R-oxide ⇌ | extracellular | - | - | -
EX_cpd00280_b | D-Galacturonate ⇌ | extracellular | - | - | -
EX_cpd00080_b | Glycerol-3-phosphate ⇌ | extracellular | - | - | -
EX_cpd00482_b | 2-Phospho-D-glycerate ⇌ | extracellular | - | - | -
EX_cpd01067_b | L-Lyxose ⇌ | extracellular | - | - | -
EX_cpd00540_b | BET ⇌ | extracellular | - | - | -
EX_cpd08928_b | L-Threonine phosphate ⇌ | extracellular | - | - | -
EX_cpd11593_b | ala-L-asp-L ⇌ | extracellular | - | - | -
EX_cpd00222_b | GLCN ⇌ | extracellular | - | - | -
EX_cpd01414_b | Tetrathionate ⇌ | extracellular | - | - | -
EX_cpd00794_b | TRHL ⇌ | extracellular | - | - | -
EX_cpd00130_b | L-Malate ⇌ | extracellular | - | - | -
EX_cpd00122_b | N-Acetyl-D-glucosamine ⇌ | extracellular | - | - | -
EX_cpd00224_b | L-Arabinose ⇌ | extracellular | - | - | -
EX_cpd00339_b | 5-Aminopentanoate ⇌ | extracellular | - | - | -
EX_cpd03701_b | Gp ⇌ | extracellular | - | - | -
EX_cpd00118_b | Putrescine ⇌ | extracellular | - | - | -
EX_cpd00246_b | Inosine ⇌ | extracellular | - | - | -
EX_cpd04097_b | Pb ⇌ | extracellular | - | - | -
EX_cpd01017_b | Cys-Gly ⇌ | extracellular | - | - | -
EX_cpd11587_b | Ala-Gln ⇌ | extracellular | - | - | -
EX_cpd00467_b | 3-Sulfinoalanine ⇌ | extracellular | - | - | -
EX_cpd15585_b | beta-Methylglucoside ⇌ | extracellular | - | - | -
EX_cpd01308_b | D-Asparagine ⇌ | extracellular | - | - | -
rxn10155: L-asparate transport via proton symport (3 H) | L-Aspartate [extracellular] + 3 H+ [extracellular] ⇌ L-Aspartate [cytosol] + 3 H+ [cytosol] | several | - | peg.4139 and peg.4162 | -
rxn05217: Aspartate-H+ symport | L-Aspartate [extracellular] + H+ [extracellular] ⇌ L-Aspartate [cytosol] + H+ [cytosol] | several | - | peg.4121 | -
rxn12637: aminopeptidase | H2O + gly-asp-L ⇌ Glycine + L-Aspartate | cytosol | 3.4.11.2 | peg.1024 or peg.213 or peg.2450 or peg.305 or peg.4305 or peg.4340 or peg.811 | -
rxn12846: Gly-Phe aminopeptidase | H2O + Gly-Phe ⇌ Glycine + L-Phenylalanine | cytosol | 3.4.11.2 | peg.1024 or peg.213 or peg.2450 or peg.305 or peg.4305 or peg.4340 or peg.811 | -
rxn05296: Protein synthesis (B. subtilis) | 0.4928 L-Glutamate + 0.7723 Glycine + 0.5051 L-Alanine + 0.6114 L-Lysine + 0.2801 L-Aspartate + 0.3653 L-Arginine + 0.4928 L-Glutamine + 0.4091 L-Serine + 0.2145 L-Methionine + 0.1028 L-Tryptophan + 0.3329 L-Phenylalanine + 0.2097 L-Tyrosine + 0.1073 L-Cysteine + 0.6555 L-Leucine + 0.1546 L-Histidine + 0.3041 L-Proline + 0.2801 L-Asparagine + 0.5807 L-Valine + 0.3526 L-Threonine + 0.5107 L-Isoleucine ⇌ Protein | cytosol | - | (peg.1152 and peg.1290 and peg.1292 and peg.1293 and peg.1294 and peg.1295 and peg.1403 and peg.1841 and peg.1849 and peg.2080 and peg.214 and peg.2335 and peg.234 and peg.239 and peg.2436 and peg.2582 and peg.2585 and peg.2725 and peg.2933 and peg.3100 and peg.3172 and peg.3189 and peg.3190 and peg.3230 and peg.3231 and peg.3288 and peg.3328 and peg.3329 and peg.3361 and peg.3531 and peg.3532 and peg.3603 and peg.3604 and peg.3713 and peg.3950 and peg.3992 and peg.3993 and peg.3994 and peg.4225 and peg.4227 and peg.4228 and peg.4303 and peg.44 and peg.47 and peg.522 and peg.628 and peg.929 and peg.965) or (peg.1152 and peg.1290 and peg.1292 and peg.1293 and peg.1294 and peg.1295 and peg.1403 and peg.1841 and peg.1849 and peg.2080 and peg.214 and peg.2335 and peg.234 and peg.239 and peg.2436 and peg.2582 and peg.2585 and peg.2725 and peg.2933 and peg.3100 and peg.3172 and peg.3189 and peg.3190 and peg.3230 and peg.3231 and peg.3288 and peg.3328 and peg.3329 and peg.3531 and peg.3532 and peg.3603 and peg.3604 and peg.3713 and peg.3950 and peg.3992 and peg.3993 and peg.3994 and peg.4225 and peg.4227 and peg.4228 and peg.4303 and peg.4335 and peg.44 and peg.47 and peg.522 and peg.628 and peg.929 and peg.965) | -
bio00016: Biomass | 40 H2O + 40 ATP + 3.28386e-06 NAD + 2.93376e-06 NADP + 2.84544e-06 CoA + 1.23518e-05 PPi + 2.77639e-06 FAD + 8.83704e-06 Pyridoxal phosphate + 5.4484e-06 S-Adenosyl-L-methionine + 6.28299e-06 AMP + 3.54057e-06 Heme + 3.95257e-05 Mn2+ + 4.92951e-06 GDP + 3.34448e-05 Zn2+ + 4.1806e-06 GTP + 7.10429e-06 GSH + 6.75128e-06 CMP + 2.26449e-05 Sulfate + 4.52899e-06 CTP + 5.13927e-06 TPP + 3.45066e-05 Cu2+ + 5.43478e-05 Ca2+ + 4.90725e-06 Tetrahydrofolate + 5.42123e-06 CDP + 6.21118e-05 Cl- + 2.41546e-05 Putrescine + 6.00528e-06 GMP + 3.6846e-05 Co2+ + 1.37677e-06 Calomide + 4.61553e-06 10-Formyltetrahydrofolate + 5.57414e-05 K+ + 5.78168e-06 Riboflavin + 9.05797e-05 Mg + 1.46886e-05 Spermidine + 4.75692e-06 5-Methyltetrahydrofolate + 2.39418e-06 Siroheme + 6.76407e-05 Bactoprenyl diphosphate + 3.88199e-05 Fe2+ + 3.88199e-05 fe3 + 0.025 DNA + 0.05 mRNA + 0.5 Protein + 6.08939e-06 ACP + 3.09674e-06 2-Demethylmenaquinone 8 + 1.49844e-05 core oligosaccharide lipid A + 3.03619e-06 Menaquinone 8 + 1.11557e-05 phosphatidylethanolamine dioctadecanoyl + 1.0725e-05 Phosphatidylglycerol dioctadecanoyl + 2.99437e-06 Ubiquinone-8 + 3.15338e-05 Peptidoglycan polymer (n subunits) + 1.15902e-05 Diisoheptadecanoylphosphatidylethanolamine + 1.15902e-05 Dianteisoheptadecanoylphosphatidylethanolamine + 1.11259e-05 Diisoheptadecanoylphosphatidylglycerol + 1.11259e-05 Dianteisoheptadecanoylphosphatidylglycerol + 5.69995e-06 Stearoylcardiolipin (B. subtilis) + 5.92698e-06 Isoheptadecanoylcardiolipin (B. subtilis) + 5.92698e-06 Anteisoheptadecanoylcardiolipin (B. subtilis) → 40 ADP + 40 Phosphate + 40 H+ + 1.37677e-06 Dimethylbenzimidazole + 1.37677e-06 Cobinamide + Biomass + 6.08939e-06 apo-ACP + 3.15338e-05 Peptidoglycan polymer (n-1 subunits) | cytosol | - | BOF | -
rxn10199: Peptidoglycan subunit synthesis | Undecaprenyl-diphospho-N-acetylmuramoyl--N-acetylglucosamine-L-ala-D-glu-meso-2-6-diaminopimeloyl-D-ala-D-ala + Peptidoglycan polymer (n-1 subunits) ⇌ Bactoprenyl diphosphate + Peptidoglycan polymer (n subunits) | cytosol | - | peg.188 or peg.2445 or peg.3373 | -
rxn12844: Gly-Cys aminopeptidase | H2O + Gly-Cys ⇌ Glycine + L-Cysteine | cytosol | 3.4.11.2 | peg.1024 or peg.213 or peg.2450 or peg.305 or peg.4305 or peg.4340 or peg.811 | -
rxn12634: aminopeptidase | H2O + gly-glu-L ⇌ L-Glutamate + Glycine | cytosol | - | peg.1024 or peg.213 or peg.2450 or peg.305 or peg.4305 or peg.4340 or peg.811 | -
rxn05298: GLUt4i | L-Glutamate [extracellular] + Na+ [extracellular] ⇌ L-Glutamate [cytosol] + Na+ [cytosol] | several | - | peg.3622 | -
rxn01204: 4-Aminobutanoate:2-oxoglutarate aminotransferase | 2-Oxoglutarate + GABA ⇌ L-Glutamate + 4-Oxobutanoate | cytosol | 2.6.1.19 | peg.2694 | -
rxn00350: glutathione hydralase (periplasmic) | H2O + GSH ⇌ L-Glutamate + Cys-Gly | cytosol | 2.3.2.2 | peg.3428 | -
rxn02791: (5-Glutamyl)-peptide:amino-acid 5-glutamyltransferase | L-Glutamate + L-3-Cyanoalanine ⇌ H2O + gamma-Glutamyl-beta-cyanoalanine | cytosol | 2.3.2.2 | peg.3428 | -
rxn12640: aminopeptidase | H2O + ala-L-glu-L ⇌ L-Glutamate + L-Alanine | cytosol | - | peg.1024 or peg.213 or peg.2450 or peg.305 or peg.4305 or peg.4340 or peg.811 | -
rxn05297: GLUt2 | L-Glutamate [extracellular] + H+ [extracellular] ⇌ L-Glutamate [cytosol] + H+ [cytosol] | several | - | peg.4121 | -
rxn02792: (5-Glutamyl)-peptide:amino-acid 5-glutamyltransferase | L-Glutamate + H+ + L-3-Cyanoalanine → H2O + CO2 + gamma-Glutamyl-3-aminopropiononitrile | cytosol | 2.3.2.2 | peg.3428 | -
rxn02339: 4-Hydroxy-L-glutamate:2-oxoglutarate aminotransferase | 2-Oxoglutarate + 4-Hydroxy-L-glutamate ⇌ L-Glutamate + 4-Hydroxy-2-oxoglutarate | cytosol | 2.6.1.23 | peg.1506 or peg.963 | -
rxn01210: 10-Formyltetrahydrofolate:L-glutamate ligase (ADP-forming) | ATP + L-Glutamate + 10-Formyltetrahydrofolate → ADP + Phosphate + H+ + 10-Formyl-THF-L-glutamate | cytosol | 6.3.2.12 | peg.2288 | -
rxn12636: aminopeptidase | H2O + H+ + met-L-ala-L ⇌ L-Alanine + L-Methionine | cytosol | - | peg.1024 or peg.213 or peg.2450 or peg.305 or peg.4305 or peg.4340 or peg.811 | -
rxn12644: aminopeptidase | H2O + ala-L-Thr-L ⇌ L-Alanine + L-Threonine | cytosol | 3.4.11.2 | peg.1024 or peg.213 or peg.2450 or peg.305 or peg.4305 or peg.4340 or peg.811 | -
rxn12642: aminopeptidase | H2O + Ala-His ⇌ L-Alanine + L-Histidine | cytosol | 3.4.11.2 | peg.1024 or peg.213 or peg.2450 or peg.305 or peg.4305 or peg.4340 or peg.811 | -
rxn12639: aminopeptidase | H2O + Ala-Gln ⇌ L-Alanine + L-Glutamine | cytosol | 3.4.11.2 | peg.1024 or peg.213 or peg.2450 or peg.305 or peg.4305 or peg.4340 or peg.811 | -
rxn02286: UDP-N-acetylmuramate:L-alanine ligase (ADP-forming) | ATP + L-Alanine + UDP-MurNAc → ADP + Phosphate + H+ + UDP-N-acetylmuramoyl-L-alanine | cytosol | 6.3.2.8 | peg.127 | -
rxn02008: UDP-N-acetylmuramoyl-L-alanine:D-glutamate ligase(ADP-forming) | ATP + D-Glutamate + UDP-N-acetylmuramoyl-L-alanine → ADP + Phosphate + H+ + UDP-N-acetylmuramoyl-L-alanyl-D-glutamate | cytosol | 6.3.2.9 | peg.124 | -
rxn02900: (2-Aminoethyl)phosphonate:pyruvate aminotransferase | Pyruvate + Ciliatine ⇌ L-Alanine + Phosphonoacetaldehyde | cytosol | 2.6.1.37 | peg.416 | -
rxn12643: aminopeptidase | H2O + Ala-Leu ⇌ L-Alanine + L-Leucine | cytosol | 3.4.11.2 | peg.1024 or peg.213 or peg.2450 or peg.305 or peg.4305 or peg.4340 or peg.811 | -
rxn12641: aminopeptidase | H2O + L-alanylglycine ⇌ Glycine + L-Alanine | cytosol | 3.4.13.18 | peg.1024 or peg.213 or peg.2450 or peg.305 or peg.4305 or peg.4340 or peg.811 | -
rxn12645: aminopeptidase | H2O + gly-asn-L ⇌ Glycine + L-Asparagine | cytosol | 3.4.11.2 | peg.1024 or peg.213 or peg.2450 or peg.305 or peg.4305 or peg.4340 or peg.811 | -
rxn12847: Gly-Try aminopeptidase | H2O + Gly-Tyr ⇌ Glycine + L-Tyrosine | cytosol | 3.4.11.2 | peg.1024 or peg.213 or peg.2450 or peg.305 or peg.4305 or peg.4340 or peg.811 | -
rxn05735: aldehyde dehydrogenase (aminoacetaldehyde, NAD) | H2O + NAD + Aminoacetaldehyde ⇌ NADH + Glycine + 2 H+ | cytosol | - | peg.3020 | -
rxn05582: glycine transport in/out via proton symport | Glycine [extracellular] + H+ [extracellular] ⇌ Glycine [cytosol] + H+ [cytosol] | several | 2.A.3.1.- | peg.4232 or peg.6 | -
rxn12845: Gly-Leu aminopeptidase | H2O + Gly-Leu ⇌ Glycine + L-Leucine | cytosol | 3.4.11.2 | peg.1024 or peg.213 or peg.2450 or peg.305 or peg.4305 or peg.4340 or peg.811 | -
rxn12635: aminopeptidase | H2O + Gly-Met ⇌ Glycine + L-Methionine | cytosol | 3.4.11.2 | peg.1024 or peg.213 or peg.2450 or peg.305 or peg.4305 or peg.4340 or peg.811 | -
rxn00650: membrane alanyl aminopeptidase | H2O + Cys-Gly ⇌ Glycine + L-Cysteine | cytosol | 3.4.11.2 | peg.1024 or peg.213 or peg.2450 or peg.305 or peg.4305 or peg.4340 or peg.811 | -
rxn12646: aminopeptidase | H2O + Gly-Gln ⇌ Glycine + L-Glutamine | cytosol | 3.4.13.18 | peg.1024 or peg.213 or peg.2450 or peg.305 or peg.4305 or peg.4340 or peg.811 | -
rxn00414: Carbon-dioxide:L-glutamine amido-ligase (ADP-forming, | H2O + 2 ATP + L-Glutamine + H2CO3 → 2 ADP + Phosphate + L-Glutamate + H+ + Carbamoylphosphate | cytosol | 6.3.5.5 | peg.66 and peg.67 | -
rxn01018: Carbamoyl-phosphate:L-aspartate carbamoyltransferase | L-Aspartate + Carbamoylphosphate → Phosphate + 2 H+ + N-Carbamoyl-L-aspartate | cytosol | 2.1.3.2 | peg.4288 and peg.4289 | -
rxn01465: (S)-Dihydroorotate amidohydrolase | H2O + S-Dihydroorotate ⇌ H+ + N-Carbamoyl-L-aspartate | cytosol | 3.5.2.3 | peg.1125 | -
rxn00566: L-Cysteine L-homocysteine-lyase (deaminating) | H2O + L-Cysteine → NH3 + Pyruvate + H2S | cytosol | 4.4.1.1 | peg.3052 | -
rxn08783: D-lactate dehydrogenase | D-Lactate + Ubiquinone-8 ⇌ Pyruvate + Ubiquinol-8 | cytosol | 1.1.2.4 | peg.2093 | -
rxn08792: L-Lactate dehydrogenase (ubiquinone) | L-Lactate + Ubiquinone-8 ⇌ Pyruvate + Ubiquinol-8 | cytosol | 1.1.2.3 | peg.3570 | -
rxn05567: Galactitol transport via PEP:Pyr PTS | Phosphoenolpyruvate [cytosol] + Dulcose [extracellular] ⇌ Pyruvate [cytosol] + Galactitol 1-phosphate [cytosol] | several | - | peg.3147 and peg.3148 and peg.3149 | -
rxn09167: pyruvate oxidase | H2O + Pyruvate + Ubiquinone-8 → CO2 + Acetate + Ubiquinol-8 | cytosol | 1.2.2.2 | peg.902 | -
rxn00990: Acetoacetyl-CoA:acetate CoA-transferase | Acetate + Acetoacetyl-CoA ⇌ Acetyl-CoA + Acetoacetate | cytosol | 2.8.3.8 | peg.1314 | -
rxn03641: acetyl-CoA: 4-hydroxybutanoate CoA transferase | Acetyl-CoA + 4-Hydroxybutanoate ⇌ Acetate + 4-Hydroxybutyryl-CoA | cytosol | 2.8.3.- | peg.3009 | -
rxn05488: acetate transport in/out via proton symport | Acetate [extracellular] + H+ [extracellular] ⇌ Acetate [cytosol] + H+ [cytosol] | several | 2.A.1.13.- | BIOLOG GAP FILLING | -
rxn05226: Glucose-phosphotransferase (PTS) system | D-Glucose [extracellular] + Phosphoenolpyruvate [cytosol] ⇌ Pyruvate [cytosol] + D-glucose-6-phosphate [cytosol] | several | 2.7.1.69 | (peg.1164 and peg.2349) or (peg.2349 and peg.2664) | -
rxn05560: D-fructose transport via PEP:Pyr PTS | Phosphoenolpyruvate [cytosol] + D-Fructose [extracellular] ⇌ Pyruvate [cytosol] + D-fructose-1-phosphate [cytosol] | several | 2.7.1.69 | peg.3731 | -
rxn08291: D-Amino acid dehydrogenase | H2O + FAD + D-Alanine ⇌ NH3 + Pyruvate + FADH2 | cytosol | 1.4.99.1 | peg.1744 | -
rxn05485: N-Acetyl-D-glucosamine transport via PEP:Pyr PTS | Phosphoenolpyruvate [cytosol] + N-Acetyl-D-glucosamine [extracellular] ⇌ Pyruvate [cytosol] + N-Acetyl-D-glucosamine 6-phosphate [cytosol] | several | - | peg.658 | -
rxn05610: D-mannose transport via PEP:Pyr PTS | Phosphoenolpyruvate [cytosol] + D-Mannose [extracellular] ⇌ Pyruvate [cytosol] + D-mannose-6-phosphate [cytosol] | several | 2.7.1.69 | (peg.1771 and peg.1772 and peg.1773) or (peg.4363 and peg.4364 and peg.4365 and peg.4366) or (peg.554 and peg.555 and peg.556 and peg.557) | -
rxn02346 | Pyruvate + Tartronate semialdehyde ⇌ 2-Dehydro-3-deoxy-D-glucarate | cytosol | 4.1.2.20 | peg.3138 | -
rxn05617: mannitol transport via PEP:Pyr PTS | Phosphoenolpyruvate [cytosol] + D-Mannitol [extracellular] ⇌ Pyruvate [cytosol] + D-mannitol-1-phosphate [cytosol] | several | 2.7.1.69 | peg.3561 | -
rxn05607: maltose transport via PEP:Pyr PTS | Phosphoenolpyruvate [cytosol] + Maltose [extracellular] ⇌ Pyruvate [cytosol] + maltose-6-phosphate [cytosol] | several | - | peg.4069 | -
rxn10184: D-sorbitol transport via PEP:Pyr PTS | Phosphoenolpyruvate [cytosol] + Sorbitol [extracellular] ⇌ Pyruvate [cytosol] + Sorbitol 6-phosphate [cytosol] | several | - | peg.2658 or (peg.2730 and peg.2731 and peg.2732) | -
rxn05469: Pyruvate transport via proton symport | Pyruvate [extracellular] + H+ [extracellular] ⇌ Pyruvate [cytosol] + H+ [cytosol] | several | - | BIOLOG GAP FILLING | -
rxn10187: Mannose-6-phosphate transport via phosphate antiport | 2 Phosphate [cytosol] + D-mannose-6-phosphate [extracellular] ⇌ 2 Phosphate [extracellular] + D-mannose-6-phosphate [cytosol] | several | - | peg.3661 | -
rxn01870: D-Fructose 1-phosphate D-glyceraldehyde-3-phosphate-lyase | D-fructose-1-phosphate ⇌ Glycerone-phosphate + D-Glyceraldehyde | cytosol | 4.1.2.13 | peg.2961 | -
rxn05563: Glucose-6-phosphate transport via phosphate antiport | 2 Phosphate [cytosol] + D-glucose-6-phosphate [extracellular] ⇌ 2 Phosphate [extracellular] + D-glucose-6-phosphate [cytosol] | several | - | peg.3661 | -
rxn01977: alpha-D-Glucose 6-phosphate ketol-isomerase | D-glucose-6-phosphate ⇌ beta-D-Glucose 6-phosphate | cytosol | 5.1.3.15 | peg.4059 | -
rxn09992: Salicin 6-phosphate glucohydrolase | H2O + Salicin-6P ⇌ D-glucose-6-phosphate + Saligenin | cytosol | 3.2.1.86 | peg.2944 | -
rxn00608: 6-Phospho-beta-D-glucosyl-(1,4)-D-gluxose glucohydrolase | H2O + cellobiose 6-phoshate ⇌ D-Glucose + D-glucose-6-phosphate | cytosol | 3.2.1.86 | peg.2944 | -
rxn09978: beta-glucosidase (methyl-alpha-D-glucoside) | H2O + alpha-Methyl-D-glucoside ⇌ D-Glucose + Methanol | cytosol | 3.2.1.21 | peg.3649 | -
rxn00223: xylose isomerase | D-Glucose ⇌ D-Fructose | cytosol | 5.3.1.5 | peg.3537 | -
rxn00222: 1,4-beta-D-Glucan glucohydrolase | H2O + CELB ⇌ 2 D-Glucose | cytosol | 3.2.1.74 | peg.3649 | -
rxn09979: beta-glucosidase | H2O + beta-Methylglucoside ⇌ D-Glucose + Methanol | cytosol | 3.2.1.21 | peg.3649 | -
rxn05573: D-glucose transport in via proton symport | D-Glucose [extracellular] + H+ [extracellular] ⇌ D-Glucose [cytosol] + H+ [cytosol] | several | - | peg.3666 | -
rxn08025: Arbutin 6-phosphate glucohydrolase | H2O + Arbutin-6P ⇌ D-glucose-6-phosphate + Quinol | cytosol | 3.2.1.86 | peg.2944 | -
rxn09310: thiazole phosphate synthesis | ATP + L-Tyrosine + L-Cysteine + 1-deoxy-D-xylulose5-phosphate → H2O + CO2 + PPi + AMP + L-Alanine + 4-Methyl-5--2-phosphoethyl-thiazole + 4-Hydroxy-benzylalcohol | cytosol | - | (peg.1329 and peg.4001 and peg.4002 and peg.4003 and peg.4004 and peg.410) or (peg.2457 and peg.4001 and peg.4002 and peg.4003 and peg.4004 and peg.410) or (peg.2879 and peg.4001 and peg.4002 and peg.4003 and peg.4004 and peg.410) | -
rxn12633: aminopeptidase | H2O + ala-L-asp-L ⇌ L-Alanine + L-Aspartate | cytosol | 3.4.11.2 | peg.1024 or peg.213 or peg.2450 or peg.305 or peg.4305 or peg.4340 or peg.811 | -
rxn05496: L-alanine transport in via proton symport | L-Alanine [extracellular] + H+ [extracellular] ⇌ L-Alanine [cytosol] + H+ [cytosol] | several | - | peg.6 | -
rxn00262: L-Aspartic acid:oxygen oxidoreductase (deaminating) | H2O + O2 + L-Aspartate → NH3 + H2O2 + Oxaloacetate | cytosol | 1.4.3.2 | peg.2555 | -
rxn12376: transport of 4-hydroxybenzyl alcohol [extraorganism-cytosol](passive) | 4-Hydroxy-benzylalcohol [extracellular] ⇌ 4-Hydroxy-benzylalcohol [cytosol] | several | - | GAP FILLING | -
rxn09690: L-cysteine reversible transport via proton symport | H+ [extracellular] + L-Cysteine [extracellular] ⇌ H+ [cytosol] + L-Cysteine [cytosol] | several | - | BIOLOG GAP FILLING | -
rxn06077: L-methionine:oxidized-thioredoxin S-oxidoreductase | H2O + L-Methionine + trdox ⇌ L-Methionine S-oxide + trdrd | cytosol | 1.8.4.13 | peg.4242 | -
rxn05234: Ribonucleotide reductase: GTP | GTP + trdrd → H2O + dGTP + trdox | cytosol | 1.17.4.2 | peg.4281 | -
rxn01370: dGTP:uridine 5'-phosphotransferase | dGTP + Uridine ⇌ UMP + dGDP | cytosol | 2.7.1.48 | peg.2047 | -
rxn01674: dCTP:uridine 5'-phosphotransferase | Uridine + dCTP ⇌ UMP + dCDP | cytosol | 2.7.1.48 | peg.2047 | -
rxn00715: ITP:uridine 5'-phosphotransferase | ITP + Uridine ⇌ IDP + UMP | cytosol | 2.7.1.48 | peg.2047 | -
rxn00707: ITP:cytidine 5'-phosphotransferase | ITP + Cytidine ⇌ CMP + IDP | cytosol | 2.7.1.48 | peg.945 | -
rxn00712: UTP:uridine 5'-phosphotransferase | UTP + Uridine ⇌ UDP + UMP | cytosol | 2.7.1.48 | peg.2047 | -
rxn03904: UDPMurAc(oyl-L-Ala-D-gamma-Glu-L-Lys-D-Ala-D-Ala):undecaprenyl- | Undecaprenylphosphate + UDP-N-acetylmuramoyl-L-alanyl-D-glutamyl-6-carboxy-L-lysyl-D-alanyl- D-alanine ⇌ UMP + Undecaprenyl-diphospho-N-acetylmuramoyl-L-alanyl-D-glutamyl-meso-2-6-diaminopimeloyl-D-alanyl-D-alanine | cytosol | 2.7.8.13 | peg.123 | -
rxn01679: dUTP:uridine 5'-phosphotransferase | Uridine + dUTP ⇌ UMP + dUDP | cytosol | 2.7.1.48 | peg.2047 | -
rxn01129: dATP:uridine 5'-phosphotransferase | dATP + Uridine ⇌ UMP + dADP | cytosol | 2.7.1.48 | peg.2047 | -
rxn00119: ATP:nucleoside-phosphate phosphotransferase | ATP + UMP ⇌ ADP + UDP | cytosol | 2.7.4.4 | peg.216 | -
rxn03903: UDPMurAc(oyl-L-Ala-D-gamma-Glu-L-Lys-D-Ala-D-Ala):undecaprenyl- | Undecaprenylphosphate + UDPMurAc(oyl-L-Ala-D-gamma-Glu-L-Lys-D-Ala-D-Ala) ⇌ UMP + MurAc(oyl-L-Ala-D-gamma-Glu-L-Lys-D-Ala-D-Ala)-diphospho- undecaprenol | cytosol | 2.7.8.13 | peg.123 | -
rxn01516: dTTP:uridine 5'-phosphotransferase | Uridine + TTP ⇌ UMP + dTDP | cytosol | 2.7.1.48 | peg.2047 | -
rxn00709: ATP:uridine 5'-phosphotransferase | ATP + Uridine ⇌ ADP + UMP | cytosol | 2.7.1.48 | peg.2047 | -
rxn08040: UDP-N-acetylglucosamine:undecaprenylphosphate N-acetylglucosamine -1-phosphate transferase | UDP-N-acetylglucosamine + Undecaprenylphosphate ⇌ UMP + Undecaprenyl diphospho N-acetyl-glucosamine | cytosol | 2.7.8.33 | peg.3782 | -
rxn00713: GTP:uridine 5'-phosphotransferase | GTP + Uridine ⇌ GDP + UMP | cytosol | 2.7.1.48 | peg.2047 | -
rxn05665: UMP transport in via proton symport | H+ [extracellular] + UMP [extracellular] ⇌ H+ [cytosol] + UMP [cytosol] | several | - | BIOLOG GAP FILLING | -
rxn10060: NAD kinase (dTTP) | NAD + TTP ⇌ NADP + dTDP | cytosol | 2.7.1.23 | peg.2591 | -
rxn01515: dTTP:cytidine 5'-phosphotransferase | TTP + Cytidine ⇌ CMP + dTDP | cytosol | 2.7.1.48 | peg.2047 | -
rxn09225: rhamnosyltransferase I (LPS core biosynthesis) | dTDP-rhamnose + kdo-phospho-heptosyl-phospho-heptosyl-heptosyl-kdo2-lipidA ⇌ dTDP + inner core oligosaccharide lipid A | cytosol | - | INITIAL GAP FILLING | -
rxn08618: glucosyltransferase I (LPS core synthesis) | UDP-glucose + inner core oligosaccharide lipid A ⇌ UDP + glucosyl-inner core oligosaccharide lipid A | cytosol | 2.4.1.- | peg.3598 | -
rxn08583: galactosyltransferase I (LPS core synthesis) | UDP-glucose + glucosyl-inner core oligosaccharide lipid A ⇌ UDP + galactosyl-glucosyl-inner core oligosaccharide lipid A | cytosol | 2.4.1.- | peg.3595 | -
rxn08619: glucosyltransferase II (LPS core synthesis) | UDP-glucose + galactosyl-glucosyl-inner core oligosaccharide lipid A ⇌ UDP + glucosyl-galactosyl-glucosyl-inner core oligosaccharide lipid A | cytosol | 2.4.1.- | peg.3594 | -
rxn08620: glucosyltransferase III (LPS core synthesis) | UDP-glucose + glucosyl-galactosyl-glucosyl-inner core oligosaccharide lipid A ⇌ UDP + glucosyl-glucosyl-galactosyl-glucosyl-inner core oligosaccharide lipid A | cytosol | 2.4.1.- | INITIAL GAP FILLING | -
rxn08713: heptosyltransferase IV (LPS core synthesis) | ADP-L-glycero-D-manno-heptose + glucosyl-glucosyl-galactosyl-glucosyl-inner core oligosaccharide lipid A ⇌ ADP + core oligosaccharide lipid A | cytosol | 2.4.1.56 | peg.3590 | -
rxn03933: UDP-N-acetylglucosamine-N-acetylmuramyl-(pentapeptide)pyrophosphoryl-undecaprenol N-acetylglucosamine transferase | UDP-N-acetylglucosamine + MurAc(oyl-L-Ala-D-gamma-Glu-L-Lys-D-Ala-D-Ala)-diphospho- undecaprenol ⇌ UDP + Undecaprenyl-diphospho-N-acetylmuramoyl-(N-acetylglucosamine)-L-alanyl-gamma-D-glutamyl-L-lysyl-D-alanyl-D-alanine | cytosol | 2.4.1.227 | peg.126 | -
rxn03407: Undecaprenyl-diphospho-N-acetylmuramoyl-(N-acetylglucosamine)- | ATP + NH3 + Undecaprenyl-diphospho-N-acetylmuramoyl-(N-acetylglucosamine)-L-alanyl-gamma-D-glutamyl-L-lysyl-D-alanyl-D-alanine → ADP + Phosphate + H+ + Undecaprenyl-diphospho-N-acetylmuramoyl-(N-acetylglucosamine)-L-alanyl-D-isoglutaminyl-L-lysyl-D-alanyl-D-alanine | cytosol | 6.3.1.2 | peg.3860 | -
rxn09562: guanylate kinase (GMP:dATP) | dATP + GMP ⇌ GDP + dADP | cytosol | 2.7.4.8 | peg.3616 | -
rxn01128: dATP:cytidine 5'-phosphotransferase | dATP + Cytidine ⇌ CMP + dADP | cytosol | 2.7.1.48 | peg.2047 | -
rxn00839: ATP:nucleoside-diphosphate phosphatransferase | ATP + dADP ⇌ ADP + dATP | cytosol | 2.7.4.6 | peg.2440 | -
rxn05294: DNA synthesis | 0.884 dATP + 0.6692 dGTP + 0.6684 dCTP + 0.8807 TTP ⇌ 3.1023 PPi + DNA | cytosol | - | (peg.1162 and peg.1660 and peg.2195 and peg.229 and peg.2343 and peg.2412 and peg.3065 and peg.3072 and peg.3101 and peg.3810 and peg.3949 and peg.4094 and peg.469 and peg.626) or (peg.1162 and peg.1660 and peg.2195 and peg.229 and peg.2343 and peg.2412 and peg.3065 and peg.3072 and peg.3101 and peg.3810 and peg.3949 and peg.4486 and peg.469 and peg.626) or (peg.1162 and peg.1660 and peg.2195 and peg.229 and peg.2343 and peg.3065 and peg.3072 and peg.3101 and peg.3709 and peg.3711 and peg.3712 and peg.3810 and peg.3949 and peg.4094 and peg.469 and peg.626) or (peg.1162 and peg.1660 and peg.2195 and peg.229 and peg.2343 and peg.3065 and peg.3072 and peg.3101 and peg.3709 and peg.3711 and peg.3712 and peg.3810 and peg.3949 and peg.4486 and peg.469 and peg.626) | -
rxn01706: dUTP:cytidine 5'-phosphotransferase | dUTP + Cytidine ⇌ CMP + dUDP | cytosol | 2.7.1.48 | peg.2047 | -
rxn01517: ATP:dTMP phosphotransferase | ATP + dUMP ⇌ ADP + dUDP | cytosol | 2.7.4.4 | peg.216 | -
rxn03408: UDP-N-acetylglucosamine-N-acetylmuramyl-(pentapeptide)pyrophosphoryl-undecaprenol N-acetylglucosamine transferase | UDP-N-acetylglucosamine + Undecaprenyl-diphospho-N-acetylmuramoyl-L-alanyl-D-glutamyl-meso-2-6-diaminopimeloyl-D-alanyl-D-alanine ⇌ UDP + Undecaprenyl-diphospho-N-acetylmuramoyl--N-acetylglucosamine-L-ala-D-glu-meso-2-6-diaminopimeloyl-D-ala-D-ala | cytosol | 2.4.1.227 | peg.126 | -
rxn03409: Undecaprenyl-diphospho-N-acetylmuramoyl-(N-acetylglucosamine)- | ATP + NH3 + Undecaprenyl-diphospho-N-acetylmuramoyl--N-acetylglucosamine-L-ala-D-glu-meso-2-6-diaminopimeloyl-D-ala-D-ala → ADP + Phosphate + H+ + Undecaprenyl-diphospho-N-acetylmuramoyl-(N-acetylglucosamine)-L-alanyl-D-glutaminyl-meso-2,6-diaminopimeloyl-D-alanyl-D-alanine | cytosol | 6.3.1.2 | peg.3860 | -
rxn01705: dCTP:cytidine 5'-phosphotransferase | dCTP + Cytidine ⇌ CMP + dCDP | cytosol | 2.7.1.48 | peg.2047 | -